CoA synthesis in Clostridium botulinum B1 str Okra
Subsystem of AGORA2 Clostridium botulinum B1 str Okra, a genome-scale metabolic model of Clostridium botulinum B1 str Okra, version 2.01. It holds 12 reactions and 12 genes.

1. acyl-carrier protein synthase, EC 2.7.8.7
   apoprotein + CoA → acyl carrier protein + H+ + adenosine 3,5-bismonophosphate(4-)  (cytosol)
   Genes: CLD_RS17375 or (WP_015957948.1 or CLD_RS14915)

2. ATP:Pantothenate 4-Phosphotransferase, EC 2.7.1.33
   ATP + pantetheine ⇌ ADP + H+ + Pantetheine 4-phosphate  (cytosol)
   Genes: 498213.7.3641_9.peg

3. Phosphopantetheine Adenylyltransferase (Ec 2.7.7.3)
   ATP + H+ + Pantetheine 4-phosphate → Dephospho-CoA + Diphosphate  (cytosol)
   Genes: 498213.7.2524_15.peg

4. Dephospho Coenzyme A Kinase, EC 2.7.1.24
   ATP + Dephospho-CoA → ADP + CoA + H+  (cytosol)
   Genes: 498213.7.3126_12.peg

5. 2 dehydropantoate formaldehyde lyase 3 methyl 2 oxobutanoate forming
   2-Dehydropantoate ⇌ 3-methyl-2-oxobutanoate + formaldehyde  (cytosol)
   Genes: CLD_RS14600

6. 3-methyl-2-oxobutanoate hydroxymethyltransferase, EC 2.1.2.11
   3-methyl-2-oxobutanoate + H2O + 5,10-Methylenetetrahydrofolate → 2-Dehydropantoate + 5,6,7,8-Tetrahydrofolate  (cytosol)
   Genes: 498213.7.608.peg

7. 2-dehydropantoate 2-reductase, EC 1.1.1.169
   2-Dehydropantoate + H+ + NADPH → NADP+ + (R)-Pantoate  (cytosol)
   Genes: 498213.7.1313.peg

8. pantothenate synthase, EC 6.3.2.1
   beta-alanine + ATP + (R)-Pantoate → AMP + H+ + (R)-Pantothenate + Diphosphate  (cytosol)
   Genes: 498213.7.607.peg

9. Pantothenate Kinase, EC 2.7.1.33
   ATP + (R)-Pantothenate → D-4-Phosphopantothenate + ADP + H+  (cytosol)
   Genes: 498213.7.3641_9.peg

10. Phosphopantothenate-Cysteine Ligase, EC 6.3.2.-, 6.3.2.5
   D-4-Phosphopantothenate + ATP + L-cysteine → N-((R)-4-Phosphopantothenoyl)-L-cysteine + AMP + H+ + Diphosphate  (cytosol)
   Genes: CLD_RS12360

11. Phosphopantothenoylcysteine Decarboxylase, EC 4.1.1.36
   N-((R)-4-Phosphopantothenoyl)-L-cysteine + H+ → CO2 + Pantetheine 4-phosphate  (cytosol)
   Genes: 498213.7.2543.peg

12. (R)-4-Phosphopantothenate:L-Cysteine Ligase Ec:6.3.2.5
   D-4-Phosphopantothenate + CTP + L-cysteine → N-((R)-4-Phosphopantothenoyl)-L-cysteine + CMP + H+ + Diphosphate  (cytosol)
   Genes: 498213.7.2543.peg